Path2Models BMID000000141382: Ubiquinone and other terpenoid-quinone biosynthesis
Organism: Corynebacterium urealyticum (strain ATCC 43042 / DSM 7109)
14 reactions and 13 genes.
The model assigns no subsystems; reactions are grouped by the KEGG pathway of their KEGG reaction, so a group may be only a fragment of its pathway. Arrows are two-way because the pipeline did not curate directions.

1. chorismate hydroxymutase (MNXR3070_i), EC 5.4.4.2, 5.4.99.6
   chorismate(2-) <-> isochorismate(2-)  (intracellular)
   Genes: cur_0768 or MetaCyc_GJ8Y_781_MONOMER
   KEGG R01717

2. 2-succinyl-5-enolpyruvyl-6-hydroxy-3-cyclohexene-1-carboxylate synthase (MNXR57284_i), EC 2.2.1.9
   H(+) + 2-oxoglutarate + isochorismate(2-) <-> CO(2) + 2-succinyl-5-enolpyruvyl-6-hydroxy-3-cyclohexene-1-carboxylate  (intracellular)
   Genes: cur_0260 or MetaCyc_GJ8Y_266_MONOMER
   KEGG R08165

3. 2-succinyl-6-hydroxy-2,4-cyclohexadiene-1-carboxylate synthase (MNXR57288_i), EC 4.2.99.20
   (1R,6R)-2-(3-carboxylatopropanoyl)-6-hydroxycyclohexa-2,4-diene-1-carboxylate + pyruvate <-> 2-succinyl-5-enolpyruvyl-6-hydroxy-3-cyclohexene-1-carboxylate  (intracellular)
   KEGG R08166

4. all-trans-polyprenyl diphosphate:1,4-dihydroxy-2-naphthoate polyprenyltransferase (MNXR59899_i), EC 2.5.1.74
   1,4-dihydroxy-2-naphthoate + all-trans-Octaprenyl diphosphate <-> diphosphate(3-) + CO(2) + 2-Demethylmenaquinone  (intracellular)
   Genes: cur_0245
   KEGG R05617

5. S-adenosyl-L-methione:demethylmenaquinone methyltransferase (MNXR59755_i), EC 2.1.1.163
   H(+) + S-adenosyl-L-homocysteine + Menaquinone <-> S-adenosyl-L-methionine + 2-Demethylmenaquinone  (intracellular)
   Genes: cur_0263
   KEGG R04993

6. R06859 (MNXR60302_i), EC 2.1.1.163
   H(+) + Phylloquinone + S-adenosyl-L-homocysteine <-> S-adenosyl-L-methionine + demethylphylloquinone  (intracellular)
   Genes: cur_0263
   KEGG R06859

7. R06858 (MNXR60301_i), EC 2.5.1.-
   1,4-dihydroxy-2-naphthoate + Phytyl diphosphate <-> diphosphate(3-) + CO(2) + demethylphylloquinone  (intracellular)
   Genes: cur_0245
   KEGG R06858

8. O-Succinylbenzoate:CoA ligase (AMP-forming) (MNXR33936_i), EC 6.2.1.26
   diphosphate(3-) + AMP + 4-(2'-carboxyphenyl)-4-oxobutyryl-CoA <-> CoA + 2-succinatobenzoate + ATP  (intracellular)
   Genes: cur_0253 or MetaCyc_GJ8Y_259_MONOMER
   KEGG R04030

9. (1R,6R)-6-hydroxy-2-succinylcyclohexa-2,4-diene-1-carboxylate hydrolyase (2-succinylbenzoate-forming) (MNXR4945_i), EC 4.2.1.113
   2-succinatobenzoate + H2O <-> (1R,6R)-2-(3-carboxylatopropanoyl)-6-hydroxycyclohexa-2,4-diene-1-carboxylate  (intracellular)
   Genes: cur_0256 or MetaCyc_GJ8Y_262_MONOMER
   KEGG R04031

10. R08774 (MNXR60917_i), EC 2.1.1.201
   S-adenosyl-L-homocysteine + 2-Polyprenyl-3-methyl-6-methoxy-1,4-benzoquinone <-> S-adenosyl-L-methionine + 2-Polyprenyl-6-methoxy-1,4-benzoquinone  (intracellular)
   Genes: cur_0263
   KEGG R08774

11. methyltransferase (MNXR56039_i), EC 2.1.1.163, 2.1.1.201
   H(+) + S-adenosyl-L-homocysteine + 2-Octaprenyl-3-methyl-6-methoxy-1,4-benzoquinone <-> S-adenosyl-L-methionine + 6-methoxy-2-octaprenyl-1,4-benzoquinone  (intracellular)
   Genes: cur_0263
   KEGG R04990

12. L-tyrosine:2-oxoglutarate aminotransferase (MNXR32524_i), EC 2.6.1.1, 2.6.1.5, 2.6.1.57, 2.6.1.9
   2-oxoglutarate + L-tyrosine zwitterion <-> 3-(4-hydroxyphenyl)pyruvate + L-glutamate  (intracellular)
   Genes: cur_1175 or cur_1938
   KEGG R00734

13. 1,4-dihydroxy-2-naphthoyl-CoA hydrolase (MNXR9109_i), EC 3.1.2.28
   H2O + 1,4-dihydroxy-2-naphthoyl-CoA(4-) <-> H(+) + CoA + 1,4-dihydroxy-2-naphthoate  (intracellular)
   KEGG R07262

14. 4-(2-carboxyphenyl)-4-oxobutanoyl-CoA dehydratase (cyclizing) (MNXR32993_i), EC 4.1.3.36
   H2O + 1,4-dihydroxy-2-naphthoyl-CoA(4-) <-> H(+) + 4-(2'-carboxyphenyl)-4-oxobutyryl-CoA  (intracellular)
   Genes: MetaCyc_GJ8Y_261_MONOMER
   KEGG R07263

Genes: cur_0253, MetaCyc_GJ8Y_259_MONOMER, cur_0256, MetaCyc_GJ8Y_262_MONOMER, cur_0260, MetaCyc_GJ8Y_266_MONOMER, cur_0768, MetaCyc_GJ8Y_781_MONOMER, cur_0263, cur_0245, cur_1175, cur_1938, MetaCyc_GJ8Y_261_MONOMER